EMBL GEMs Clostridium hylemonae DSM 15053, a genome-scale metabolic model of Clostridium hylemonae DSM 15053: subsystems with one or two reactions
The model file names no subsystems; reactions are grouped by the subsystem or pathway that their identifiers have in BiGG, VMH, KEGG or MetaCyc, so a group may be only a fragment of its pathway.

Riboflavin metabolism
- FMN + H2O → Phosphate + Riboflavin in the cytosol. ACP1 FMN (EC 3.1.3.2), encoded by WP_006444264.1.

Nucleotide Metabolism
- AMP + Inorganic triphosphate ⇌ ADP + Diphosphate in the cytosol. Adenylate kinase (Inorganic triphosphate) (EC 2.7.4.3), encoded by WP_006445015.1.
- ATP + Ammonium + UTP → ADP + CTP + 2 H+ + Phosphate in the cytosol. CTP synthase  NH3 (EC 6.3.4.2), encoded by WP_006442299.1.

Nucleotides
- DAMP + DATP ⇌ 2 DADP in the cytosol. Adenylate kinase (d form), encoded by WP_006445015.1.

Thiamine metabolism
- 5-amino-1-(5-phospho-D-ribosyl)imidazole + 2 H+ → 4-Amino-5-hydroxymethyl-2-methylpyrimidine + Glycolaldehyde + Phosphate in the cytosol. 4 amino 5 hydroxymethyl 2 methylpyrimidine synthetase, no gene assigned.

Stickland Reaction
- 2-Oxoglutarate + D-Alanine ⇌ D-Glutamate + Pyruvate in the cytosol. D-alanine transaminase (EC 2.6.1.21), encoded by WP_040435925.1.

Tryptophan metabolism
- H2O + NAD+ + Indole 3 acetaldehyde → 2 H+ + NADH + Indole 3 acetate in the cytosol. Aldehyde dehydrogenase (indole-3-acetaldehyde, NAD) (EC 1.2.1.3), encoded by WP_006442542.1.
- 2-Oxoglutarate + L-Tryptophan ⇌ L-Glutamate + Indolepyruvate in the cytosol. Tryptophan transaminase (EC 2.6.1.27), encoded by WP_006443219.1.

Purine metabolism
- Allantoin [extracellular space] + H+ [extracellular space] ⇌ Allantoin [cytosol] + H+ [cytosol]. Allantoin transport in via proton symport, encoded by WP_006444017.1.

ATP-driven transport
- ATP [cytosol] + H2O [cytosol] + L-Arginine [extracellular space] → ADP [cytosol] + L-Arginine [cytosol] + H+ [cytosol] + Phosphate [cytosol]. L-arginine transport via ABC system (EC 3.6.3.21), encoded by WP_006443876.1 and WP_006445043.1 and WP_040435995.1.

Glycine, serine and threonine metabolism
- Betaine aldehyde + H2O + NAD+ → Glycine betaine + 2 H+ + NADH in the cytosol. Betaine-aldehyde dehydrogenase (EC 1.2.1.8), no gene assigned.
- Glycine + H+ + Lipoylprotein → CO2 + S Aminomethyldihydrolipoylprotein in the cytosol. Glycine-cleavage complex (EC 1.4.4.2), no gene assigned.

Aromatic Compound degradation
- CoA + 4 H+ + O-Succinylbenzoyl-CoA ⇌ Succinyl-CoA + Benzoyl-CoA in the cytosol. Benzoylsuccinyl-CoA thiolase, no gene assigned.
- 4 H+ + Succinyl-CoA + Benzoate ⇌ Succinate + Benzoyl-CoA in the cytosol. Succinyl:benzoate CoA transferase, no gene assigned.

Butanoate metabolism
- NAD+ + R R 2 3 Butanediol ⇌ H+ + NADH + R Acetoin in the cytosol. R R  butanediol dehydrogenase (EC 1.1.1.4), encoded by WP_006442929.1.
- CO2 + H2O ⇌ H+ + Bicarbonate in the cytosol. HCO3 equilibration reaction (EC 4.2.1.1), spontaneous (no gene).

Other Amino Acid Metabolism
- Choline + NAD+ → Betaine aldehyde + H+ + NADH in the cytosol. Choline dehydrogenase (EC 1.1.1.1), encoded by WP_006442543.1 or WP_006443659.1.

Other function
- Choline + FAD → Betaine aldehyde + FADH2 in the cytosol. Choline dehydrogenase  FAD dependent (EC 1.1.99.1), encoded by WP_006441894.1.

Pyrimidine metabolism
- DCMP + H+ + H2O ⇌ DUMP + Ammonium in the cytosol. DCMP deaminase (EC 3.5.4.12), encoded by WP_006443534.1.
- ITP + Uridine → H+ + IDP + UMP in the cytosol. Uridine kinase (ITP:Uridine) (EC 2.7.1.48), encoded by WP_006443918.1.

Secondary transporters
- 2-Dehydro-3-deoxy-D-gluconate [extracellular space] + H+ [extracellular space] ⇌ 2-Dehydro-3-deoxy-D-gluconate [cytosol] + H+ [cytosol]. 2-dehydro-3-deoxy-D-gluconate transport via proton symport, reversible, encoded by WP_040435143.1.
- H+ [extracellular space] + D-Sorbitol [extracellular space] → H+ [cytosol] + D-Sorbitol [cytosol]. D sorbitol transport in via proton symport, no gene assigned.

Folate biosynthesis
- Dihydroneopterin → Glycolaldehyde + 2 Amino 4 hydroxy 6 hydroxymethyl 7 8 dihydropteridine in the cytosol. Dihydroneopterin aldolase, no gene assigned.
- 4-Aminobenzoate + 2 Amino 4 hydroxy 6 hydroxymethyl 7 8 dihydropteridine → Dihydropteroate + H2O in the cytosol. Dihydropteroate synthase, no gene assigned.

Pyrimidine catabolism
- 5,6-dihydrouracil + H2O → H+ + N-Carbamoyl-beta-alanine in the cytosol. Dihydropyrimidinase (5,6-dihydrouracil) (EC 3.5.2.2), no gene assigned.
- 2 H+ + H2O + N-Carbamoyl-beta-alanine → Beta-Alanine + CO2 + Ammonium in the cytosol. B-ureidopropionase (EC 3.5.1.6), encoded by WP_006444031.1.

Polyprenyl Metabolism
- Farnesyl diphosphate + 7 Isopentenyl diphosphate → 7 Diphosphate + All trans Decaprenyl diphosphate in the cytosol. Decaprenyl synthase (EC 2.5.1.91), encoded by WP_040435170.1.
- Isopentenyl diphosphate + All trans Decaprenyl diphosphate → Diphosphate + Undecaprenyl diphosphate in the cytosol. Undecaprenyl-diphosphate synthase, encoded by WP_040435170.1.

Fatty Acid Degradation
- ATP + CoA + Tetradecanoate (n-C14:0) → AMP + Diphosphate + Tetradecanoyl-CoA (n-C14:0CoA) in the cytosol. Fatty acid  CoA ligase  tetradecanoate, encoded by WP_006443991.1.

Fatty Acid Metabolism
- ATP + 9 CoA + 7 FAD + 8 H2O + 8 NAD+ + Octadecenoate (n-C18:1) → 9 Acetyl-CoA + AMP + 7 FADH2 + 8 H+ + 8 NADH + Diphosphate in the cytosol. FAO10, no gene assigned.
- ATP + 9 CoA + 8 FAD + 8 H2O + 8 NAD+ + Octadecanoate (n-C18:0) → 9 Acetyl-CoA + AMP + 8 FADH2 + 8 H+ + 8 NADH + Diphosphate in the cytosol. Fatty acid oxidation (octadecanoate), no gene assigned.

Wood Ljungadhl Pathway
- CO2 + H+ + Ferredoxin (reduced form 4:2) → Formate + Ferredoxin (oxidized form 4:2) in the cytosol. Formate Dehydrogenase(Ferredoxin dependent), encoded by WP_006445056.1.

Sulfur metabolism
- Reduced FMN + O2 + Taurine → Aminoacetaldehyde + FMN + H+ + H2O + Sulfite in the cytosol. FMNH2 dependent monooxygenase, no gene assigned.

One carbon pool by folate
- 5,6,7,8-Tetrahydrofolate + S Aminomethyldihydrolipoylprotein → 5,10-Methylenetetrahydrofolate + Ammonium + Dihydrolipolprotein in the cytosol. Glycine cleavage complex (EC 2.1.2.10), encoded by WP_006443710.1.

Glyoxylate Metabolism
- ATP + (R)-Glycerate → 3-Phospho-D-glycerate + ADP + H+ in the cytosol. Glycerate kinase (EC 2.7.1.31), encoded by WP_006442619.1.

Glyoxylate and dicarboxylate metabolism
- Glycolate + O2 → Glyoxylate + Hydrogen peroxide in the cytosol. Glycolate oxidase (EC 1.1.3.15), encoded by WP_006441543.1 or WP_006444274.1.
- Glyoxylate + L-Serine ⇌ Glycine + Hydroxypyruvate in the cytosol. Serine-glyoxilate aminotransferase (EC 2.6.1.45), no gene assigned.

Calvin cycle/Pentose phosphate pathway
- (R)-S-Lactoylglutathione ⇌ Reduced glutathione + Methylglyoxal in the cytosol. Glyoxalase I; Ni-dependent (EC 4.4.1.5), encoded by WP_040436009.1.

Glutathione metabolism
- 2 Reduced glutathione + Hydrogen peroxide → Oxidized glutathione + 2 H2O in the cytosol. Glutathione peridoxase (EC 1.11.1.9), encoded by WP_040434600.1.

Terpenoid backbone biosynthesis
- Hydroxymethylglutaryl CoA → Acetoacetate + Acetyl-CoA in the cytosol. Hydroxymethylglutaryl-CoA lyase (EC 4.1.3.4), encoded by WP_006443658.1.

Central Metabolism
- Myo-Inositol + NAD+ → H+ + NADH + 2-Inosose in the cytosol. Inositol 2-dehydrogenase (EC 1.1.1.18), encoded by WP_040435125.1 or WP_040435168.1.
- ATP + Phosphate + Pyruvate → AMP + H+ + Phosphoenolpyruvate + Diphosphate in the cytosol. Pyruvate,phosphate dikinase. (EC 2.7.9.1), encoded by WP_040435794.1.

Starch and sucrose metabolism
- H2O + Maltose → 2 D-Glucose in the cytosol. Alpha glucosidase (EC 3.2.1.20), encoded by WP_006442295.1 or WP_006444844.1.

Mannitol Metabolism
- NAD+ + D-Mannitol → D-Fructose + H+ + NADH in the cytosol. Mannitol dehydrogenase (fructose) (EC 1.1.1.67), encoded by WP_006442928.1.
- NAD+ + D-Mannitol ⇌ H+ + D-Mannose + NADH in the cytosol. Mannitol dehydrogenase (EC 1.1.1.255), encoded by WP_006442928.1.

Nicotinate and nicotinamide metabolism
- H+ + Nicotinate + 5-Phospho-alpha-D-ribose 1-diphosphate → Nicotinate D-ribonucleotide + Diphosphate in the cytosol. NAPRTase (EC 2.4.2.11), encoded by WP_006444842.1.

Other
- H+ + Ammonia ⇌ Ammonium in the cytosol. Ammomnium proton dissociation, spontaneous (no gene).

Biomass and maintenance functions
- ATP + H2O → ADP + H+ + Phosphate in the cytosol. Nucleoside-triphosphatase (ATP) (EC 3.6.4.9), encoded by WP_006442003.1 or WP_006442645.1 or WP_006444599.1.
- ATP + H2O → ADP + H+ + Phosphate in the cytosol. ATP maintenance requirement (EC 3.6.1.15, 3.6.1.3, 3.6.1.5), spontaneous (no gene).

Tyrosine metabolism
- H2O + 2-Oxohept-3-ene-1,7-dioate → 2,4-Dihydroxyhept-2-enedioate in the cytosol. 2-oxo-hept-3-ene-1,7-dioate hydratase (EC 4.2.1.-), encoded by WP_006444203.1.

Photorespiration/Glyoxylate Degredation
- H+ + Oxalate → CO2 + Formate in the cytosol. Oxalate decarboxylase (EC 4.1.1.2), encoded by WP_006443869.1.

Gluconeogenesis
- H+ + Pyruvate + Lipoamide → CO2 + S-Acetyldihydrolipoamide in the cytosol. Pyruvate dehydrogenase (lipoamide) (EC 1.2.4.1), encoded by WP_006444699.1.
- CoA + S-Acetyldihydrolipoamide ⇌ Acetyl-CoA + Dihydrolipoamide in the cytosol. Pyruvate dehydrogenase (dihydrolipoamide) reversible (EC 2.3.1.12), no gene assigned.

TCA cycle
- NAD+ + Dihydrolipoamide → H+ + NADH + Lipoamide in the cytosol. Pyruvate dehydrogenase (dihydrolipoamide dehydrogenase) reversible (EC 1.8.1.4), encoded by WP_006443715.1 or WP_006444699.1.

Propanoate metabolism
- ATP + Bicarbonate + Propanoyl-CoA → ADP + H+ + (S)-Methylmalonyl-CoA + Phosphate in the cytosol. Propionyl-CoA carboxylase (EC 6.4.1.3), encoded by WP_006441505.1.

Respiration
- ATP + Diphosphate → ADP + Inorganic triphosphate in the cytosol. Polyphosphate kinase, encoded by WP_006441523.1 or WP_040435179.1.
- ATP + Phosphate → ADP + Diphosphate in the cytosol. Polyphosphate kinase, encoded by WP_040435179.1.

Nucleotides and nucleic acids
- ATP + 2-(Formamido)-N1-(5-phospho-D-ribosyl)acetamidine → ADP + 5-amino-1-(5-phospho-D-ribosyl)imidazole + H+ + Phosphate in the cytosol. Phosphoribosylaminoimidazole synthetase (EC 6.3.3.1), encoded by WP_006444220.1.

Pyridoxine Metabolism
- 2 Hydrogen peroxide + Pyridoxamine → 2 H2O + Ammonium + 0.5 O2 + Pyridoxal in the cytosol. Pyridoxal oxidase (EC 1.4.3.5), no gene assigned.

Raffinose Metabolism
- H2O + Raffinose → D-Fructose + Melibiose in the cytosol. Raffinose hydrolyzing enzyme (EC 3.2.1.26), encoded by WP_050765535.1.

Cofactor and Prosthetic Group Metabolism
- Hydrogen peroxide + Reduced thioredoxin → 2 H2O + Oxidized thioredoxin in the cytosol. Hydrogen peroxide reductase (thioredoxin) (EC 1.11.1.16), encoded by WP_040434600.1.

Aminosugar metabolism
- H2O + UDP-N-acetyl-D-glucosamine → N-Acetyl-D-mannosamine + H+ + UDP in the cytosol. UDP-N-acetyl-D-glucosamine 2-epimerase (Hydrolysis) (EC 5.1.3.7), encoded by WP_006443584.1.